phosphopantothenate biosynthesis I in an organism or community that the file does not name
Subsystem of BA (cumbof/muODE), a genome-scale metabolic model of an organism or community that the file does not name. It holds 3 reactions and 1 gene.

- ATP + Pantetheine -> H+ + ADP + Phosphopantetheine in the cytosol. ATP:pantothenate 4'-phosphotransferase (EC 2.7.1.33), encoded by AP009256_1_493.
- ATP + N-Pantothenoylcysteine -> H+ + ADP + (R)-4'-Phosphopantothenoyl-L-cysteine in the cytosol. ATP:pantothenate 4'-phosphotransferase (EC 2.7.1.33), encoded by AP009256_1_493.
- ATP + PAN -> H+ + ADP + 4-phosphopantothenate in the cytosol. ATP:pantothenate 4'-phosphotransferase (EC 2.7.1.33), encoded by AP009256_1_493.